Cardiolipin Biosynthesis CL(16:0/i-19:0/i-19:0/21:0) (PW210790)

Organism: Homo sapiens
Category: Metabolic

Description:
Cardiolipin (CL) is an important component of the inner mitochondrial membrane where it constitutes about 20% of the total lipid composition. It is essential for the optimal function of numerous enzymes that are involved in mitochondrial energy metabolism (Wikipedia). Cardiolipin biosynthesis occurs mainly in the mitochondria, but there also exists an alternative synthesis route for CDP-diacylglycerol that takes place in the endoplasmic reticulum. This second route may supplement this pathway. All membrane-localized enzymes are coloured dark green in the image. First, dihydroxyacetone phosphate (or glycerone phosphate) from glycolysis is used by the cytosolic enzyme glycerol-3-phosphate dehydrogenase [NAD(+)] to synthesize sn-glycerol 3-phosphate. Second, the mitochondrial outer membrane enzyme glycerol-3-phosphate acyltransferase esterifies an acyl-group to the sn-1 position of sn-glycerol 3-phosphate to form 1-acyl-sn-glycerol 3-phosphate (lysophosphatidic acid or LPA). Third, the enzyme 1-acyl-sn-glycerol-3-phosphate acyltransferase converts LPA into phosphatidic acid (PA or 1,2-diacyl-sn-glycerol 3-phosphate) by esterifying an acyl-group to the sn-2 position of the glycerol backbone. PA is then transferred to the inner mitochondrial membrane to continue cardiolipin synthesis. Fourth, magnesium-dependent phosphatidate cytidylyltransferase catalyzes the conversion of PA into CDP-diacylglycerol. Fifth, CDP-diacylglycerol--glycerol-3-phosphate 3-phosphatidyltransferase synthesizes phosphatidylglycerophosphate (PGP). Sixth, phosphatidylglycerophosphatase and protein-tyrosine phosphatase dephosphorylates PGP to form phosphatidylglycerol (PG). Last, cardiolipin synthase catalyzes the synthesis of cardiolipin by transferring a phosphatidyl group from a second CDP-diacylglycerol to PG. It requires a divalent metal cation cofactor.

References:
PMID 16678169, PMID 21173190, PMID 22409430, PMID 18238778, PMID 16460752